Membrane Metabolism in an organism or community that the file does not name
Subsystem of NT5052 (franciscozorrilla/melanie_screen_GEMs), a genome-scale metabolic model of an organism or community that the file does not name. It holds 9 reactions.
The model file names no subsystems; reactions are grouped by the subsystem or pathway that their identifiers have in BiGG, VMH, KEGG or MetaCyc, so a group may be only a fragment of its pathway.

reaction | equation | compartment | EC | gene rule | PMID
FASm220 | 3 H+ + (S)-Methylmalonyl-CoA + 2 NADPH + Arachidic acid => CO2 + CoA + H2O + 2 NADP+ + Methyl behenic acid | cytosol | - | - | -
FASm240 | 3 H+ + (S)-Methylmalonyl-CoA + 2 NADPH + Methyl behenic acid => CO2 + CoA + H2O + 2 NADP+ + Dimethyl lignoceric acid | cytosol | - | - | -
FASm260 | 3 H+ + (S)-Methylmalonyl-CoA + 2 NADPH + Dimethyl lignoceric acid => CO2 + CoA + H2O + 2 NADP+ + Tri-methyl hexacosanoate | cytosol | - | - | -
FASm280 | 3 H+ + (S)-Methylmalonyl-CoA + 2 NADPH + Tri-methyl hexacosanoate => CO2 + CoA + H2O + 2 NADP+ + Tetra-methyl octacosanoate | cytosol | - | - | -
PDIMAS | 2 H+ + 2 Tetra-methyl octacosanoate + Phthiocerol A => 2 H2O + Phthiocerol dimycocerosate A (Mtb) | cytosol | - | - | -
PREPTHS | 14 H+ + 2 Malonyl-CoA + 2 (S)-Methylmalonyl-CoA + 10 NADPH + Eicosanoyl-ACP (n-C20:0) => 2 CO2 + 4 CoA + 5 H2O + 10 NADP+ + Phthiocerol precursor bound ACP | cytosol | - | - | -
PREPHACPH | H2O + Phthiocerol precursor bound ACP => Acyl carrier protein + H+ + Phthiocerol precursor | cytosol | - | - | -
PHTHDLS | H+ + Phthiocerol precursor => CO2 + Phthiodolone | cytosol | - | - | -
PHTHS | S-Adenosyl-L-methionine + NADPH + Phthiodolone => S-Adenosyl-L-homocysteine + NADP+ + Phthiocerol A | cytosol | - | - | -